neolinustatin bioactivation in Treponema bryantii NK4A124
Subsystem of Treponema_bryantii_NK4A124_[TrebryNK4A124_FD] (thh32/MiMiC2), a genome-scale metabolic model of Treponema bryantii NK4A124. It holds 14 reactions and 2 genes.

- H2O + CELB => 2 beta-D-Glucose in the cytosol. cellobiose glucohydrolase (EC 3.2.1.21), encoded by scaffold00005_207680_209635 or scaffold00010_43804_41945.
- H2O + CELB => 2 D-Glucose in the cytosol. cellobiose glucohydrolase (EC 3.2.1.21), encoded by scaffold00005_207680_209635 or scaffold00010_43804_41945.
- H2O + alpha-Methyl-D-glucoside <=> D-Glucose + Methanol in the cytosol. beta-glucosidase (methyl-alpha-D-glucoside) (EC 3.2.1.21), encoded by scaffold00005_207680_209635 or scaffold00010_43804_41945.
- H2O + beta-Methylglucoside <=> D-Glucose + Methanol in the cytosol. beta-glucosidase (EC 3.2.1.21), encoded by scaffold00005_207680_209635 or scaffold00010_43804_41945.
- H2O + beta-D-Glucosyl-2-coumarinate => D-Glucose + 2-Coumarinate in the cytosol. beta-D-Glucosyl-2-coumarinate glucohydrolase (EC 3.2.1.21), encoded by scaffold00005_207680_209635 or scaffold00010_43804_41945.
- H2O + D-Glucoside => D-Glucose + ROH in the cytosol. D-Glucoside glucohydrolase (EC 3.2.1.21), encoded by scaffold00005_207680_209635 or scaffold00010_43804_41945.
- H2O + Cyanoglycoside => D-Glucose + Cyanohydrin in the cytosol. Cyanoglycoside glucohydrolase (EC 3.2.1.21), encoded by scaffold00005_207680_209635 or scaffold00010_43804_41945. KEGG R04949; MetaNetX MNXR109242.
- H2O + beta-Cellobiose => 2 beta-D-Glucose in the cytosol. cellobiose glucohydrolase (EC 3.2.1.21), encoded by scaffold00005_207680_209635 or scaffold00010_43804_41945.
- H2O + alpha-Cellobiose => 2 ALPHA-D-GLUCOSE in the cytosol. cellobiose glucohydrolase (EC 3.2.1.21), encoded by scaffold00005_207680_209635 or scaffold00010_43804_41945.
- H2O + Cyanoglycoside => beta-D-Glucose + Cyanohydrin in the cytosol. Cyanoglycoside glucohydrolase (EC 3.2.1.21), encoded by scaffold00005_207680_209635 or scaffold00010_43804_41945.
- H2O + Cyanoglycoside => Cyanohydrin + ALPHA-D-GLUCOSE in the cytosol. Cyanoglycoside glucohydrolase (EC 3.2.1.21), encoded by scaffold00005_207680_209635 or scaffold00010_43804_41945.
- H2O + beta-D-Glucosyl-2-coumarinate => beta-D-Glucose + 2-Coumarinate in the cytosol. beta-D-Glucosyl-2-coumarinate glucohydrolase (EC 3.2.1.21), encoded by scaffold00005_207680_209635 or scaffold00010_43804_41945.
- H2O + beta-D-Glucosyl-2-coumarinate => 2-Coumarinate + ALPHA-D-GLUCOSE in the cytosol. beta-D-Glucosyl-2-coumarinate glucohydrolase (EC 3.2.1.21), encoded by scaffold00005_207680_209635 or scaffold00010_43804_41945.
- H2O + Cellulose => beta-D-Glucose in the cytosol. 1,4-beta-D-Glucan glucohydrolase (EC 3.2.1.21), encoded by scaffold00005_207680_209635 or scaffold00010_43804_41945.

Genes: scaffold00005_207680_209635, scaffold00010_43804_41945